One subsystem of AGORA2 Escherichia coli O157 H7 str 1125, a genome-scale metabolic model of Escherichia coli O157 H7 str 1125, version 2.01: 126 reactions and 10 genes.

1. 2-methylpropionyl-ACPmalonyl-[acyl-carrier-protein] C-acyltransferase (decarboxylating), EC 2.3.1.41
   2-methylpropionyl-ACP,isobutyryl-ACP + H+ + Malonyl-[acyl-carrier protein] → 4-methyl-3-oxo-pentanoyl-ACP + acyl carrier protein + CO2  (cytosol)
   Genes: ECF_RS04155 and (ECF_RS03020 or ECF_RS04135)

2. 4-methyl-3-oxo-pentanoyl-ACPNADP+ oxidoreductase, EC 1.1.1.100
   4-methyl-3-oxo-pentanoyl-ACP + H+ + NADPH ⇌ 4-methyl-3-hydroxy-pentanoyl-ACP + NADP+  (cytosol)
   Genes: ECF_RS03000 or ECF_RS04145

3. 3-methylbutanoyl-ACPmalonyl-[acyl-carrier-protein] C-acyltransferase (decarboxylating), EC 2.3.1.41
   3-methylbutanoyl-ACP,isovaleryl-ACP + H+ + Malonyl-[acyl-carrier protein] → 5-methyl-3-oxo-hexanoyl-ACP + acyl carrier protein + CO2  (cytosol)
   Genes: ECF_RS04155 and (ECF_RS03020 or ECF_RS04135)

4. 5-methyl-3-oxo-hexanoyl-ACPNADP+ oxidoreductase, EC 1.1.1.100
   5-methyl-3-oxo-hexanoyl-ACP + H+ + NADPH ⇌ 5-methyl-3-hydroxy-hexanoyl-ACP + NADP+  (cytosol)
   Genes: ECF_RS03000 or ECF_RS04145

5. 5-methyl-3-hydroxy-hexanoyl-ACP hydro-lyase, EC 4.2.1.59
   5-methyl-3-hydroxy-hexanoyl-ACP → 5-methyl-trans-hex-2-enoyl-ACP + H2O  (cytosol)

6. 5-methyl-trans-hex-2-enoyl-ACPNAD+ oxidoreductase (A-specific), EC 1.3.1.9
   5-methyl-trans-hex-2-enoyl-ACP + H+ + NADH → 5-methyl-hexanoyl-ACP + NAD+  (cytosol)
   Genes: ECF_RS09175

7. 5-methyl-hexanoyl-ACPmalonyl-[acyl-carrier-protein] C-acyltransferase (decarboxylating), EC 2.3.1.41
   5-methyl-hexanoyl-ACP + H+ + Malonyl-[acyl-carrier protein] → 7-methyl-3-oxo-octanoyl-ACP + acyl carrier protein + CO2  (cytosol)
   Genes: (ECF_RS03020 or ECF_RS04135) and ECF_RS04155

8. 7-methyl-3-oxo-octanoyl-ACPNADP+ oxidoreductase, EC 1.1.1.100
   7-methyl-3-oxo-octanoyl-ACP + H+ + NADPH ⇌ 7-methyl-3-hydroxy-octanoyl-ACP + NADP+  (cytosol)
   Genes: ECF_RS04145 or ECF_RS03000

9. 7-methyl-3-hydroxy-octanoyl-ACP hydro-lyase, EC 4.2.1.59
   7-methyl-3-hydroxy-octanoyl-ACP → 7-methyl-trans-oct-2-enoyl-ACP + H2O  (cytosol)

10. 7-methyl-trans-oct-2-enoyl-ACPNAD+ oxidoreductase (A-specific), EC 1.3.1.9
   7-methyl-trans-oct-2-enoyl-ACP + H+ + NADH → 7-methyl-octanoyl-ACP + NAD+  (cytosol)
   Genes: ECF_RS09175

11. 7-methyl-octanoyl-ACPmalonyl-[acyl-carrier-protein] C-acyltransferase (decarboxylating), EC 2.3.1.41
   7-methyl-octanoyl-ACP + H+ + Malonyl-[acyl-carrier protein] → 9-methyl-3-oxo-decanoyl-ACP + acyl carrier protein + CO2  (cytosol)
   Genes: ECF_RS04155 and (ECF_RS04135 or ECF_RS03020)

12. 9-methyl-3-oxo-decanoyl-ACPNADP+ oxidoreductase, EC 1.1.1.100
   9-methyl-3-oxo-decanoyl-ACP + H+ + NADPH ⇌ 9-methyl-3-hydroxy-decanoyl-ACP + NADP+  (cytosol)
   Genes: ECF_RS03000 or ECF_RS04145

13. 9-methyl-3-hydroxy-decanoyl-ACP hydro-lyase, EC 4.2.1.59
   9-methyl-3-hydroxy-decanoyl-ACP → 9-methyl-trans-dec-2-enoyl-ACP + H2O  (cytosol)

14. 9-methyl-trans-dec-2-enoyl-ACPNAD+ oxidoreductase (A-specific), EC 1.3.1.9
   9-methyl-trans-dec-2-enoyl-ACP + H+ + NADH → 9-methyl-decanoyl-ACP + NAD+  (cytosol)
   Genes: ECF_RS09175

15. 9-methyl-decanoyl-ACPmalonyl-[acyl-carrier-protein] C-acyltransferase (decarboxylating), EC 2.3.1.41
   9-methyl-decanoyl-ACP + H+ + Malonyl-[acyl-carrier protein] → 11-methyl-3-oxo-dodecanoyl-ACP + acyl carrier protein + CO2  (cytosol)
   Genes: (ECF_RS03020 or ECF_RS04135) and ECF_RS04155

16. 11-methyl-3-oxo-dodecanoyl-ACPNADP+ oxidoreductase, EC 1.1.1.100
   11-methyl-3-oxo-dodecanoyl-ACP + H+ + NADPH ⇌ 11-methyl-3-hydroxy-dodecanoyl-ACP + NADP+  (cytosol)
   Genes: ECF_RS04145 or ECF_RS03000

17. 11-methyl-3-hydroxy-dodecanoyl-ACP hydro-lyase, EC 4.2.1.59
   11-methyl-3-hydroxy-dodecanoyl-ACP → 11-methyl-trans-dodec-2-enoyl-ACP + H2O  (cytosol)

18. 11-methyl-trans-dodec-2-enoyl-ACPNAD+ oxidoreductase (A-specific), EC 1.3.1.9
   11-methyl-trans-dodec-2-enoyl-ACP + H+ + NADH → 11-methyl-dodecanoyl-ACP + NAD+  (cytosol)
   Genes: ECF_RS09175

19. 11-methyl-dodecanoyl-ACPmalonyl-[acyl-carrier-protein] C-acyltransferase (decarboxylating), EC 2.3.1.41
   11-methyl-dodecanoyl-ACP + H+ + Malonyl-[acyl-carrier protein] → 13-methyl-3-oxo-tetra-decanoyl-ACP + acyl carrier protein + CO2  (cytosol)
   Genes: (ECF_RS04135 or ECF_RS03020) and ECF_RS04155

20. 13-methyl-3-oxo-tetra-decanoyl-ACPNADP+ oxidoreductase, EC 1.1.1.100
   13-methyl-3-oxo-tetra-decanoyl-ACP + H+ + NADPH ⇌ 13-methyl-3-hydroxy-tetra-decanoyl-ACP + NADP+  (cytosol)
   Genes: ECF_RS04145 or ECF_RS03000

21. 13-methyl-3-hydroxy-tetra-decanoyl-ACP hydro-lyase, EC 4.2.1.59
   13-methyl-3-hydroxy-tetra-decanoyl-ACP → 13-methyl-trans-tetra-dec-2-enoyl-ACP + H2O  (cytosol)

22. 13-methyl-trans-tetra-dec-2-enoyl-ACPNAD+ oxidoreductase (A-specific), EC 1.3.1.9
   13-methyl-trans-tetra-dec-2-enoyl-ACP + H+ + NADH → 13-methyl-tetra-decanoyl-ACP + NAD+  (cytosol)
   Genes: ECF_RS09175

23. 13-methyl-tetra-decanoyl-ACPmalonyl-[acyl-carrier-protein] C-acyltransferase (decarboxylating), EC 2.3.1.41
   13-methyl-tetra-decanoyl-ACP + H+ + Malonyl-[acyl-carrier protein] → 15-methyl-3-oxo-hexa-decanoyl-ACP + acyl carrier protein + CO2  (cytosol)
   Genes: ECF_RS04155 and (ECF_RS03020 or ECF_RS04135)

24. 15-methyl-3-oxo-hexa-decanoyl-ACPNADP+ oxidoreductase, EC 1.1.1.100
   15-methyl-3-oxo-hexa-decanoyl-ACP + H+ + NADPH ⇌ 15-methyl-3-hydroxy-hexa-decanoyl-ACP + NADP+  (cytosol)
   Genes: ECF_RS03000 or ECF_RS04145

25. 15-methyl-3-hydroxy-hexa-decanoyl-ACP hydro-lyase, EC 4.2.1.59
   15-methyl-3-hydroxy-hexa-decanoyl-ACP → 15-methyl-trans-hexa-dec-2-enoyl-ACP + H2O  (cytosol)

26. 15-methyl-trans-hexa-dec-2-enoyl-ACPNAD+ oxidoreductase (A-specific), EC 1.3.1.9
   15-methyl-trans-hexa-dec-2-enoyl-ACP + H+ + NADH → 15-methyl-hexa-decanoyl-ACP + NAD+  (cytosol)
   Genes: ECF_RS09175

27. 4-methyl-3-oxo-hexanoyl-ACPmalonyl-[acyl-carrier-protein] C-acyltransferase (decarboxylating), EC 2.3.1.41
   2-methylbutanoyl-ACP,2-methylbutyryl-ACP + H+ + Malonyl-[acyl-carrier protein] → 4-methyl-3-oxo-hexanoyl-ACP + acyl carrier protein + CO2  (cytosol)
   Genes: ECF_RS04155 and (ECF_RS04135 or ECF_RS03020)

28. 4-methyl-3-oxo-hexanoyl-ACPNADP+ oxidoreductase, EC 1.1.1.100
   4-methyl-3-oxo-hexanoyl-ACP + H+ + NADPH ⇌ 4-methyl-3-hydroxy-hexanoyl-ACP + NADP+  (cytosol)
   Genes: ECF_RS03000 or ECF_RS04145

29. 4-methyl-3-hydroxy-hexanoyl-ACP hydro-lyase, EC 4.2.1.59
   4-methyl-3-hydroxy-hexanoyl-ACP → 4-methyl-trans-hex-2-enoyl-ACP + H2O  (cytosol)

30. 4-methyl-trans-hex-2-enoyl-ACPNAD+ oxidoreductase (A-specific), EC 1.3.1.9
   4-methyl-trans-hex-2-enoyl-ACP + H+ + NADH → 4-methyl-hexanoyl-ACP + NAD+  (cytosol)
   Genes: ECF_RS09175

31. 4-methyl-hexanoyl-ACPmalonyl-[acyl-carrier-protein] C-acyltransferase (decarboxylating), EC 2.3.1.41
   4-methyl-hexanoyl-ACP + H+ + Malonyl-[acyl-carrier protein] → 6-methyl-3-oxo-octanoyl-ACP + acyl carrier protein + CO2  (cytosol)
   Genes: (ECF_RS03020 or ECF_RS04135) and ECF_RS04155

32. 6-methyl-3-oxo-octanoyl-ACPNADP+ oxidoreductase, EC 1.1.1.100
   6-methyl-3-oxo-octanoyl-ACP + H+ + NADPH ⇌ 6-methyl-3-hydroxy-octanoyl-ACP + NADP+  (cytosol)
   Genes: ECF_RS04145 or ECF_RS03000

33. 6-methyl-3-hydroxy-octanoyl-ACP hydro-lyase, EC 4.2.1.59
   6-methyl-3-hydroxy-octanoyl-ACP → 6-methyl-trans-oct-2-enoyl-ACP + H2O  (cytosol)

34. 6-methyl-trans-oct-2-enoyl-ACPNAD+ oxidoreductase (A-specific), EC 1.3.1.9
   6-methyl-trans-oct-2-enoyl-ACP + H+ + NADH → 6-methyl-octanoyl-ACP + NAD+  (cytosol)
   Genes: ECF_RS09175

35. 6-methyl-octanoyl-ACPmalonyl-[acyl-carrier-protein] C-acyltransferase (decarboxylating), EC 2.3.1.41
   6-methyl-octanoyl-ACP + H+ + Malonyl-[acyl-carrier protein] → 8-methyl-3-oxo-decanoyl-ACP + acyl carrier protein + CO2  (cytosol)
   Genes: ECF_RS04155 and (ECF_RS04135 or ECF_RS03020)

36. 8-methyl-3-oxo-decanoyl-ACPNADP+ oxidoreductase, EC 1.1.1.100
   8-methyl-3-oxo-decanoyl-ACP + H+ + NADPH ⇌ 8-methyl-3-hydroxy-decanoyl-ACP + NADP+  (cytosol)
   Genes: ECF_RS04145 or ECF_RS03000

37. 8-methyl-3-hydroxy-decanoyl-ACP hydro-lyase, EC 4.2.1.59
   8-methyl-3-hydroxy-decanoyl-ACP → 8-methyl-trans-dec-2-enoyl-ACP + H2O  (cytosol)

38. 8-methyl-trans-dec-2-enoyl-ACPNAD+ oxidoreductase (A-specific), EC 1.3.1.9
   8-methyl-trans-dec-2-enoyl-ACP + H+ + NADH → 8-methyl-decanoyl-ACP + NAD+  (cytosol)
   Genes: ECF_RS09175

39. 8-methyl-decanoyl-ACPmalonyl-[acyl-carrier-protein] C-acyltransferase (decarboxylating), EC 2.3.1.41
   8-methyl-decanoyl-ACP + H+ + Malonyl-[acyl-carrier protein] → 10-methyl-3-oxo-dodecanoyl-ACP + acyl carrier protein + CO2  (cytosol)
   Genes: ECF_RS04155 and (ECF_RS04135 or ECF_RS03020)

40. 10-methyl-3-oxo-dodecanoyl-ACPNADP+ oxidoreductase, EC 1.1.1.100
   10-methyl-3-oxo-dodecanoyl-ACP + H+ + NADPH ⇌ 10-methyl-3-hydroxy-dodecanoyl-ACP + NADP+  (cytosol)
   Genes: ECF_RS04145 or ECF_RS03000

41. 10-methyl-3-hydroxy-dodecanoyl-ACP hydro-lyase, EC 4.2.1.59
   10-methyl-3-hydroxy-dodecanoyl-ACP → 10-methyl-trans-dodec-2-enoyl-ACP + H2O  (cytosol)

42. 10-methyl-trans-dodec-2-enoyl-ACPNAD+ oxidoreductase (A-specific), EC 1.3.1.9
   10-methyl-trans-dodec-2-enoyl-ACP + H+ + NADH → 10-methyl-dodecanoyl-ACP + NAD+  (cytosol)
   Genes: ECF_RS09175

43. 10-methyl-dodecanoyl-ACPmalonyl-[acyl-carrier-protein] C-acyltransferase (decarboxylating), EC 2.3.1.41
   10-methyl-dodecanoyl-ACP + H+ + Malonyl-[acyl-carrier protein] → 12-methyl-3-oxo-tetra-decanoyl-ACP + acyl carrier protein + CO2  (cytosol)
   Genes: ECF_RS04155 and (ECF_RS03020 or ECF_RS04135)

44. 12-methyl-3-oxo-tetra-decanoyl-ACPNADP+ oxidoreductase, EC 1.1.1.100
   12-methyl-3-oxo-tetra-decanoyl-ACP + H+ + NADPH ⇌ 12-methyl-3-hydroxy-tetra-decanoyl-ACP + NADP+  (cytosol)
   Genes: ECF_RS04145 or ECF_RS03000

45. 12-methyl-3-hydroxy-tetra-decanoyl-ACP hydro-lyase, EC 4.2.1.59
   12-methyl-3-hydroxy-tetra-decanoyl-ACP → 12-methyl-trans-tetra-dec-2-enoyl-ACP + H2O  (cytosol)

46. 12-methyl-trans-tetra-dec-2-enoyl-ACPNAD+ oxidoreductase (A-specific), EC 1.3.1.9
   12-methyl-trans-tetra-dec-2-enoyl-ACP + H+ + NADH → 12-methyl-tetra-decanoyl-ACP + NAD+  (cytosol)
   Genes: ECF_RS09175

47. 12-methyl-tetra-decanoyl-ACPmalonyl-[acyl-carrier-protein] C-acyltransferase (decarboxylating), EC 2.3.1.41
   12-methyl-tetra-decanoyl-ACP + H+ + Malonyl-[acyl-carrier protein] → 14-methyl-3-oxo-hexa-decanoyl-ACP + acyl carrier protein + CO2  (cytosol)
   Genes: (ECF_RS04135 or ECF_RS03020) and ECF_RS04155

48. 14-methyl-3-oxo-hexa-decanoyl-ACPNADP+ oxidoreductase, EC 1.1.1.100
   14-methyl-3-oxo-hexa-decanoyl-ACP + H+ + NADPH ⇌ 14-methyl-3-hydroxy-hexa-decanoyl-ACP + NADP+  (cytosol)
   Genes: ECF_RS04145 or ECF_RS03000

49. 14-methyl-3-hydroxy-hexa-decanoyl-ACP hydro-lyase, EC 4.2.1.59
   14-methyl-3-hydroxy-hexa-decanoyl-ACP → 14-methyl-trans-hexa-dec-2-enoyl-ACP + H2O  (cytosol)

50. 14-methyl-trans-hexa-dec-2-enoyl-ACPNAD+ oxidoreductase (A-specific), EC 1.3.1.9
   14-methyl-trans-hexa-dec-2-enoyl-ACP + H+ + NADH → 14-methyl-hexa-decanoyl-ACP + NAD+  (cytosol)
   Genes: ECF_RS09175

51. 10-methyl-trans-undec-2-enoyl-ACPNAD+ oxidoreductase (A-specific), EC 1.3.1.9
   10-methyl-trans-undec-2-enoyl-ACP + H+ + NADH → 10-methyl-undecanoyl-ACP + NAD+  (cytosol)
   Genes: ECF_RS09175

52. 10-methyl-undecanoyl-ACPmalonyl-[acyl-carrier-protein] C-acyltransferase (decarboxylating), EC 2.3.1.41
   10-methyl-undecanoyl-ACP + H+ + Malonyl-[acyl-carrier protein] → 12-methyl-3-oxo-tridecanoyl-ACP + acyl carrier protein + CO2  (cytosol)
   Genes: ECF_RS04155 and (ECF_RS04135 or ECF_RS03020)

53. 12-methyl-3-oxo-tridecanoyl-ACPNADP+ oxidoreductase, EC 1.1.1.100
   12-methyl-3-oxo-tridecanoyl-ACP + H+ + NADPH ⇌ 12-methyl-3-hydroxy-tridecanoyl-ACP + NADP+  (cytosol)
   Genes: ECF_RS04145 or ECF_RS03000

54. 12-methyl-trans-tridec-2-enoyl-ACPNAD+ oxidoreductase (A-specific), EC 1.3.1.9
   12-methyl-trans-tridec-2-enoyl-ACP + H+ + NADH → 12-methyl-tridecanoyl-ACP + NAD+  (cytosol)
   Genes: ECF_RS09175

55. 12-methyl-tridecanoyl-ACPmalonyl-[acyl-carrier-protein] C-acyltransferase (decarboxylating), EC 2.3.1.41
   12-methyl-tridecanoyl-ACP + H+ + Malonyl-[acyl-carrier protein] → 14-methyl-3-oxo-pentadecanoyl-ACP + acyl carrier protein + CO2  (cytosol)
   Genes: ECF_RS04155 and (ECF_RS03020 or ECF_RS04135)

56. 14-methyl-3-oxo-pentadecanoyl-ACPNADP+ oxidoreductase, EC 1.1.1.100
   14-methyl-3-oxo-pentadecanoyl-ACP + H+ + NADPH ⇌ 14-methyl-3-hydroxy-pentadecanoyl-ACP + NADP+  (cytosol)
   Genes: ECF_RS03000 or ECF_RS04145

57. 14-methyl-trans-pentadec-2-enoyl-ACPNAD+ oxidoreductase (A-specific), EC 1.3.1.9
   14-methyl-trans-pentadec-2-enoyl-ACP + H+ + NADH → 14-methyl-pentadecanoyl-ACP + NAD+  (cytosol)
   Genes: ECF_RS09175

58. 4-methyl-trans-pent-2-enoyl-ACPNAD+ oxidoreductase (A-specific), EC 1.3.1.9
   4-methyl-trans-pent-2-enoyl-ACP + H+ + NADH → 4-methyl-pentanoyl-ACP + NAD+  (cytosol)
   Genes: ECF_RS09175

59. 4-methyl-pentanoyl-ACPmalonyl-[acyl-carrier-protein] C-acyltransferase (decarboxylating), EC 2.3.1.41
   4-methyl-pentanoyl-ACP + H+ + Malonyl-[acyl-carrier protein] → 6-methyl-3-oxo-heptanoyl-ACP + acyl carrier protein + CO2  (cytosol)
   Genes: ECF_RS04155 and (ECF_RS04135 or ECF_RS03020)

60. 6-methyl-3-oxo-heptanoyl-ACPNADP+ oxidoreductase, EC 1.1.1.100
   6-methyl-3-oxo-heptanoyl-ACP + H+ + NADPH ⇌ 6-methyl-3-hydroxy-heptanoyl-ACP + NADP+  (cytosol)
   Genes: ECF_RS03000 or ECF_RS04145

61. 6-methyl-trans-hept-2-enoyl-ACPNAD+ oxidoreductase (A-specific), EC 1.3.1.9
   6-methyl-trans-hept-2-enoyl-ACP + H+ + NADH → 6-methyl-heptanoyl-ACP + NAD+  (cytosol)
   Genes: ECF_RS09175

62. 6-methyl-heptanoyl-ACPmalonyl-[acyl-carrier-protein] C-acyltransferase (decarboxylating), EC 2.3.1.41
   6-methyl-heptanoyl-ACP + H+ + Malonyl-[acyl-carrier protein] → 8-methyl-3-oxo-nonanoyl-ACP + acyl carrier protein + CO2  (cytosol)
   Genes: ECF_RS04155 and (ECF_RS03020 or ECF_RS04135)

63. 8-methyl-3-oxo-nonanoyl-ACPNADP+ oxidoreductase, EC 1.1.1.100
   8-methyl-3-oxo-nonanoyl-ACP + H+ + NADPH ⇌ 8-methyl-3-hydroxy-nonanoyl-ACP + NADP+  (cytosol)
   Genes: ECF_RS03000 or ECF_RS04145

64. 8-methyl-trans-non-2-enoyl-ACPNAD+ oxidoreductase (A-specific), EC 1.3.1.9
   8-methyl-trans-non-2-enoyl-ACP + H+ + NADH → 8-methyl-nonanoyl-ACP + NAD+  (cytosol)
   Genes: ECF_RS09175

65. 8-methyl-nonanoyl-ACPmalonyl-[acyl-carrier-protein] C-acyltransferase (decarboxylating), EC 2.3.1.41
   8-methyl-nonanoyl-ACP + H+ + Malonyl-[acyl-carrier protein] → 10-methyl-3-oxo-undecanoyl-ACP + acyl carrier protein + CO2  (cytosol)
   Genes: ECF_RS04155 and (ECF_RS04135 or ECF_RS03020)

66. 10-methyl-3-oxo-undecanoyl-ACPNADP+ oxidoreductase, EC 1.1.1.100
   10-methyl-3-oxo-undecanoyl-ACP + H+ + NADPH ⇌ 10-methyl-3-hydroxy-undecanoyl-ACP + NADP+  (cytosol)
   Genes: ECF_RS04145 or ECF_RS03000

67. 3-hydroxyacyl-CoA dehydratase (3-hydroxyisobutyryl-CoA), EC 4.2.1.17
   2-Methylprop-2-enoyl-CoA + H2O → (S)-3-Hydroxyisobutyryl-CoA  (cytosol)
   Genes: ECF_RS16590 or ECF_RS0128060

68. 2-Methylprop-2-enoyl-CoA (2-Methylbut-2-enoyl-CoA), EC 4.2.1.17
   2-methylcrotonoyl-CoA(4-) + H2O ⇌ (2S,3S)-3-hydroxy-2-methylbutanoyl-CoA(4-)  (cytosol)
   Genes: ECF_RS16590 or ECF_RS0128060

69. 3-hydroxyacyl-CoA dehydrogenase (2-Methylacetoacetyl-CoA), EC 1.1.1.35
   (2S,3S)-3-hydroxy-2-methylbutanoyl-CoA(4-) + NAD+ ⇌ 2-methylacetoacetyl-CoA(4-) + H+ + NADH  (cytosol)
   Genes: unknown gene and (ECF_RS16590 or ECF_RS0128060)

70. Fatty-Acid- Coenzyme A Ligase (Tetradecanoate), EC 6.2.1.3
   ATP + CoA + tetradecanoate (n-C14:0) → AMP + Diphosphate + Tetradecanoyl-CoA (n-C14:0CoA)  (cytosol)
   Genes: ECF_RS15390

71. C160 Fatty Acid Activation, EC 6.2.1.3
   ATP + CoA + Hexadecanoate (n-C16:0) → AMP + Palmitoyl-CoA (n-C16:0CoA) + Diphosphate  (cytosol)
   Genes: ECF_RS15390

72. Fatty-Acid- Coenzyme A Ligase (Hexadecenoate)
   ATP + CoA + Hexadecenoate (n-C16:1) ⇌ AMP + Hexadecenoyl-CoA (n-C16:1CoA) + Diphosphate  (cytosol)
   Genes: ECF_RS15390

73. C180 Fatty Acid Activation, EC 6.2.1.3
   ATP + CoA + octadecanoate (n-C18:0) → AMP + Diphosphate + Stearoyl-CoA (n-C18:0CoA)  (cytosol)
   Genes: ECF_RS15390

74. C181 Fatty Acid Activation, EC 6.2.1.3
   ATP + CoA + octadecenoate (n-C18:1) → AMP + Octadecenoyl-CoA (n-C18:1CoA) + Diphosphate  (cytosol)
   Genes: ECF_RS15390

75. fatty-acid--CoA ligase (ANTEISO15), EC 6.2.1.3
   ATP + CoA + Fatty acid (Anteiso-C15:0) ⇌ fa4coa,Anteiso-C15:0 CoA Anteisopentadecanoyl-CoA + AMP + Diphosphate  (cytosol)
   Genes: ECF_RS15390

76. fatty-acid--CoA ligase (ANTEISO17), EC 6.2.1.3
   ATP + CoA + Fatty acid (Anteiso-C17:0) ⇌ fa12coa,Anteiso-C17:0 CoA Anteisoheptadecanoyl-CoA + AMP + Diphosphate  (cytosol)
   Genes: ECF_RS15390

77. fatty-acid--CoA ligase (ISO14), EC 6.2.1.3
   ATP + CoA + Fatty acid (Iso-C14:0) ⇌ AMP + fa1coa,Iso-C14:0 CoA Isotetradecanoyl-CoA + Diphosphate  (cytosol)
   Genes: ECF_RS15390

78. fatty-acid--CoA ligase (ISO15), EC 6.2.1.3
   ATP + CoA + Fatty acid (Iso-C15:0) ⇌ AMP + fa3coa,Iso-C15:0 CoA Isopentadecanoyl-CoA + Diphosphate  (cytosol)
   Genes: ECF_RS15390

79. fatty-acid--CoA ligase (ISO16), EC 6.2.1.3
   ATP + CoA + Fatty acid (iso-C16:0) ⇌ AMP + fa6coa,Iso-C16:0 CoA Isohexadecanoyl-CoA + Diphosphate  (cytosol)
   Genes: ECF_RS15390

80. fatty-acid--CoA ligase (ISO17), EC 6.2.1.3
   ATP + CoA + Fatty acid (Iso-C17:0) ⇌ AMP + fa11coa, Iso-C17:0 CoA Isoheptadecanoyl-CoA + Diphosphate  (cytosol)
   Genes: ECF_RS15390

81. 3-hydroxyacyl-CoA dehydrogenase (acetoacetyl-CoA), EC 1.1.1.35
   Acetoacetyl-CoA + H+ + NADH ⇌ (S)-3-hydroxybutanoyl-CoA(4-) + NAD+  (cytosol)
   Genes: (ECF_RS16590 or ECF_RS0128060) and unknown gene

82. 3-hydroxyacyl-CoA dehydratase (3-hydroxybutanoyl-CoA), EC 4.2.1.17
   (S)-3-hydroxybutanoyl-CoA(4-) ⇌ crotonoyl-CoA(4-) + H2O  (cytosol)
   Genes: ECF_RS0128060 or ECF_RS16590

83. 3-hydroxyacyl-CoA dehydrogenase (3-oxohexanoyl-CoA), EC 1.1.1.35
   3-Oxohexanoyl-CoA + H+ + NADH ⇌ (S)-3-Hydroxyhexanoyl-CoA + NAD+  (cytosol)
   Genes: (ECF_RS16590 or ECF_RS0128060) and unknown gene

84. 3-hydroxyacyl-CoA dehydrogenase (3-oxooctanoyl-CoA), EC 1.1.1.35
   3-Oxooctanoyl-CoA + H+ + NADH ⇌ (S)-3-Hydroxyoctanoyl-CoA + NAD+  (cytosol)
   Genes: (ECF_RS0128060 or ECF_RS16590) and unknown gene

85. 3-hydroxyacyl-CoA dehydratase (3-hydroxyoctanoyl-CoA), EC 4.2.1.17
   (S)-3-Hydroxyoctanoyl-CoA ⇌ H2O + trans-Oct-2-enoyl-CoA  (cytosol)
   Genes: ECF_RS16590 or ECF_RS0128060

86. 3-hydroxyacyl-CoA dehydrogenase (3-oxodecanoyl-CoA), EC 1.1.1.35
   3-Oxodecanoyl-CoA + H+ + NADH ⇌ (S)-3-Hydroxydecanoyl-CoA + NAD+  (cytosol)
   Genes: unknown gene and (ECF_RS16590 or ECF_RS0128060)

87. 3-hydroxyacyl-CoA dehydratase (3-hydroxydecanoyl-CoA), EC 4.2.1.17
   (S)-3-Hydroxydecanoyl-CoA ⇌ trans-Dec-2-enoyl-CoA + H2O  (cytosol)
   Genes: ECF_RS0128060 or ECF_RS16590

88. 3-hydroxyacyl-CoA dehydrogenase (3-oxododecanoyl-CoA), EC 1.1.1.35
   3-Oxododecanoyl-CoA + H+ + NADH ⇌ (S)-3-Hydroxydodecanoyl-CoA + NAD+  (cytosol)
   Genes: (ECF_RS0128060 or ECF_RS16590) and unknown gene

89. 3-hydroxyacyl-CoA dehydratase (3-hydroxydodecanoyl-CoA), EC 4.2.1.17
   (S)-3-Hydroxydodecanoyl-CoA ⇌ trans-Dodec-2-enoyl-CoA + H2O  (cytosol)
   Genes: ECF_RS16590 or ECF_RS0128060

90. 3-hydroxyacyl-CoA dehydrogenase (3-oxotetradecanoyl-CoA), EC 1.1.1.35
   3-Oxotetradecanoyl-CoA + H+ + NADH ⇌ (S)-3-Hydroxytetradecanoyl-CoA + NAD+  (cytosol)
   Genes: (ECF_RS0128060 or ECF_RS16590) and unknown gene

91. 3-hydroxyacyl-CoA dehydratase (3-hydroxytetradecanoyl-CoA), EC 4.2.1.17
   (S)-3-Hydroxytetradecanoyl-CoA ⇌ H2O + trans-Tetradec-2-enoyl-CoA  (cytosol)
   Genes: ECF_RS16590 or ECF_RS0128060

92. 3-hydroxyacyl-CoA dehydrogenase (3-oxohexadecanoyl-CoA), EC 1.1.1.35
   3-oxopalmitoyl-CoA(4-) + H+ + NADH ⇌ (S)-3-Hydroxyhexadecanoyl-CoA + NAD+  (cytosol)
   Genes: unknown gene and (ECF_RS16590 or ECF_RS0128060)

93. 3-hydroxyacyl-CoA dehydratase (3-hydroxyhexadecanoyl-CoA), EC 4.2.1.17
   (S)-3-Hydroxyhexadecanoyl-CoA ⇌ H2O + trans-Hexadec-2-enoyl-CoA  (cytosol)
   Genes: ECF_RS0128060 or ECF_RS16590

94. 3-hydroxyadipyl-CoA dehydrogenase (NADH), EC 1.1.1.35
   (3S)-3-Hydroxyadipyl-CoA + NAD+ → H+ + NADH + 3-Oxoadipyl-CoA  (cytosol)
   Genes: unknown gene and (ECF_RS0128060 or ECF_RS16590)

95. beta-ketoacyl-ACP synthase, EC 2.3.1.41
   Acetyl-ACP + H+ + Malonyl-[acyl-carrier protein] → acyl carrier protein + Acetoacetyl-ACP + CO2  (cytosol)
   Genes: ((ECF_RS03020 or ECF_RS04135) and ECF_RS04155) or ECF_RS04765

96. 3-oxoacyl-[acyl-carrier-protein] reductase (n-C4:0), EC 1.1.1.100
   Acetoacetyl-ACP + H+ + NADPH ⇌ (3R)-3-Hydroxyacyl-[acyl-carrier protein] + NADP+  (cytosol)
   Genes: ECF_RS04145 or ECF_RS03000

97. 3-hydroxyacyl-[acyl-carrier-protein] dehydratase (n-C4:0), EC 4.2.1.59
   (3R)-3-Hydroxyacyl-[acyl-carrier protein] → But-2-enoyl-[acyl-carrier protein] + H2O  (cytosol)

98. enoyl-[acyl-carrier-protein] reductase (NADH) (n-C4:0), EC 1.3.1.9
   But-2-enoyl-[acyl-carrier protein] + H+ + NADH → Butyryl-ACP (n-C4:0ACP) + NAD+  (cytosol)
   Genes: ECF_RS09175

99. 3-oxoacyl-[acyl-carrier-protein] synthase (n-C6:0), EC 2.3.1.41
   Butyryl-ACP (n-C4:0ACP) + H+ + Malonyl-[acyl-carrier protein] → 3-Oxohexanoyl-[acyl-carrier protein] + acyl carrier protein + CO2  (cytosol)
   Genes: ((ECF_RS03020 or ECF_RS04135) and ECF_RS04155) or ECF_RS04765

100. 3-oxoacyl-[acyl-carrier-protein] reductase (n-C6:0), EC 1.1.1.100
   3-Oxohexanoyl-[acyl-carrier protein] + H+ + NADPH ⇌ (R)-3-Hydroxyhexanoyl-[acyl-carrier protein] + NADP+  (cytosol)
   Genes: ECF_RS04145 or ECF_RS03000

101. 3-hydroxyacyl-[acyl-carrier-protein] dehydratase (n-C6:0), EC 4.2.1.59
   (R)-3-Hydroxyhexanoyl-[acyl-carrier protein] → H2O + trans-Hex-2-enoyl-[acyl-carrier protein]  (cytosol)

102. enoyl-[acyl-carrier-protein] reductase (NADH) (n-C6:0), EC 1.3.1.9
   H+ + NADH + trans-Hex-2-enoyl-[acyl-carrier protein] → Hexanoyl-ACP (n-C6:0ACP) + NAD+  (cytosol)
   Genes: ECF_RS09175

103. 3-oxoacyl-[acyl-carrier-protein] synthase (n-C8:0), EC 2.3.1.41
   H+ + Hexanoyl-ACP (n-C6:0ACP) + Malonyl-[acyl-carrier protein] → 3-Oxooctanoyl-[acyl-carrier protein] + acyl carrier protein + CO2  (cytosol)
   Genes: ((ECF_RS04135 or ECF_RS03020) and ECF_RS04155) or ECF_RS04765

104. 3-oxoacyl-[acyl-carrier-protein] reductase (n-C8:0), EC 1.1.1.100
   3-Oxooctanoyl-[acyl-carrier protein] + H+ + NADPH ⇌ (R)-3-Hydroxyoctanoyl-[acyl-carrier protein] + NADP+  (cytosol)
   Genes: ECF_RS04145 or ECF_RS03000

105. 3-hydroxyacyl-[acyl-carrier-protein] dehydratase (n-C8:0), EC 4.2.1.59
   (R)-3-Hydroxyoctanoyl-[acyl-carrier protein] → H2O + trans-Oct-2-enoyl-[acyl-carrier protein]  (cytosol)

106. enoyl-[acyl-carrier-protein] reductase (NADH) (n-C8:0), EC 1.3.1.9
   H+ + NADH + trans-Oct-2-enoyl-[acyl-carrier protein] → NAD+ + Octanoyl-ACP (n-C8:0ACP)  (cytosol)
   Genes: ECF_RS09175

107. 3-oxoacyl-[acyl-carrier-protein] synthase (n-C10:0), EC 2.3.1.41
   H+ + Malonyl-[acyl-carrier protein] + Octanoyl-ACP (n-C8:0ACP) → 3-Oxodecanoyl-[acyl-carrier protein] + acyl carrier protein + CO2  (cytosol)
   Genes: ((ECF_RS03020 or ECF_RS04135) and ECF_RS04155) or ECF_RS04765

108. 3-oxoacyl-[acyl-carrier-protein] reductase (n-C10:0), EC 1.1.1.100
   3-Oxodecanoyl-[acyl-carrier protein] + H+ + NADPH ⇌ (R)-3-Hydroxydecanoyl-[acyl-carrier protein] + NADP+  (cytosol)
   Genes: ECF_RS04145 or ECF_RS03000

109. 3-hydroxyacyl-[acyl-carrier-protein] dehydratase (n-C10:0), EC 4.2.1.59
   (R)-3-Hydroxydecanoyl-[acyl-carrier protein] → H2O + trans-Dec-2-enoyl-[acyl-carrier protein]  (cytosol)

110. enoyl-[acyl-carrier-protein] reductase (NADH) (n-C10:0), EC 1.3.1.9
   H+ + NADH + trans-Dec-2-enoyl-[acyl-carrier protein] → Decanoyl-ACP (n-C10:0ACP) + NAD+  (cytosol)
   Genes: ECF_RS09175

111. 3-oxoacyl-[acyl-carrier-protein] synthase (n-C12:0), EC 2.3.1.41
   Decanoyl-ACP (n-C10:0ACP) + H+ + Malonyl-[acyl-carrier protein] → 3-Oxododecanoyl-[acyl-carrier protein] + acyl carrier protein + CO2  (cytosol)
   Genes: ((ECF_RS03020 or ECF_RS04135) and ECF_RS04155) or ECF_RS04765

112. 3-oxoacyl-[acyl-carrier-protein] reductase (n-C12:0), EC 1.1.1.100
   3-Oxododecanoyl-[acyl-carrier protein] + H+ + NADPH ⇌ (R)-3-Hydroxydodecanoyl-[acyl-carrier protein] + NADP+  (cytosol)
   Genes: ECF_RS03000 or ECF_RS04145

113. 3-hydroxyacyl-[acyl-carrier-protein] dehydratase (n-C12:0), EC 4.2.1.59
   (R)-3-Hydroxydodecanoyl-[acyl-carrier protein] → H2O + trans-Dodec-2-enoyl-[acyl-carrier protein]  (cytosol)

114. enoyl-[acyl-carrier-protein] reductase (NADH) (n-C12:0), EC 1.3.1.9
   H+ + NADH + trans-Dodec-2-enoyl-[acyl-carrier protein] → Dodecanoyl-ACP (n-C12:0ACP) + NAD+  (cytosol)
   Genes: ECF_RS09175

115. 3-oxoacyl-[acyl-carrier-protein] synthase (n-C14:0), EC 2.3.1.41
   Dodecanoyl-ACP (n-C12:0ACP) + H+ + Malonyl-[acyl-carrier protein] → 3-Oxotetradecanoyl-[acyl-carrier protein] + acyl carrier protein + CO2  (cytosol)
   Genes: ((ECF_RS03020 or ECF_RS04135) and ECF_RS04155) or ECF_RS04765

116. 3-oxoacyl-[acyl-carrier-protein] reductase (n-C14:0), EC 1.1.1.100
   3-Oxotetradecanoyl-[acyl-carrier protein] + H+ + NADPH ⇌ (R)-3-Hydroxytetradecanoyl-[acyl-carrier protein] + NADP+  (cytosol)
   Genes: ECF_RS03000 or ECF_RS04145

117. 3-hydroxyacyl-[acyl-carrier-protein] dehydratase (n-C14:0), EC 4.2.1.59
   (R)-3-Hydroxytetradecanoyl-[acyl-carrier protein] → H2O + trans-Tetradec-2-enoyl-[acyl-carrier protein]  (cytosol)

118. enoyl-[acyl-carrier-protein] reductase (NADH) (n-C14:0), EC 1.3.1.9
   H+ + NADH + trans-Tetradec-2-enoyl-[acyl-carrier protein] → Myristoyl-ACP (n-C14:0ACP) + NAD+  (cytosol)
   Genes: ECF_RS09175

119. 3-oxoacyl-[acyl-carrier-protein] synthase (n-C16:0), EC 2.3.1.41
   H+ + Malonyl-[acyl-carrier protein] + Myristoyl-ACP (n-C14:0ACP) → 3-Oxohexadecanoyl-[acyl-carrier protein] + acyl carrier protein + CO2  (cytosol)
   Genes: (ECF_RS04155 and (ECF_RS04135 or ECF_RS03020)) or ECF_RS04765

120. 3-oxoacyl-[acyl-carrier-protein] reductase (n-C16:0), EC 1.1.1.100
   3-Oxohexadecanoyl-[acyl-carrier protein] + H+ + NADPH ⇌ R-3-hydroxypalmitoyl-[acyl-carrier protein] + NADP+  (cytosol)
   Genes: ECF_RS04145 or ECF_RS03000

121. 3-hydroxyacyl-[acyl-carrier-protein] dehydratase (n-C16:0), EC 4.2.1.59
   R-3-hydroxypalmitoyl-[acyl-carrier protein] → H2O + trans-Hexadec-2-enoyl-[acyl-carrier protein]  (cytosol)

122. enoyl-[acyl-carrier-protein] reductase (NADH) (n-C16:0), EC 1.3.1.9
   H+ + NADH + trans-Hexadec-2-enoyl-[acyl-carrier protein] → NAD+ + Palmitoyl-ACP (n-C16:0ACP)  (cytosol)
   Genes: ECF_RS09175

123. 3-oxoacyl-[acyl-carrier-protein] synthase (n-C18:0), EC 2.3.1.41
   H+ + Malonyl-[acyl-carrier protein] + Palmitoyl-ACP (n-C16:0ACP) → 3-Oxooctadecanoyl-[acyl-carrier protein] + acyl carrier protein + CO2  (cytosol)
   Genes: ECF_RS04155 and (ECF_RS03020 or ECF_RS04135)

124. 3-oxoacyl-[acyl-carrier-protein] reductase (n-C18:0), EC 1.1.1.100
   3-Oxooctadecanoyl-[acyl-carrier protein] + H+ + NADPH ⇌ (R)-3-Hydroxyoctadecanoyl-[acyl-carrier protein] + NADP+  (cytosol)
   Genes: ECF_RS04145 or ECF_RS03000

125. 3-hydroxyacyl-[acyl-carrier-protein] dehydratase (n-C18:0), EC 4.2.1.59
   (R)-3-Hydroxyoctadecanoyl-[acyl-carrier protein] → H2O + trans-octadec-2-enoyl-[acyl-carrier protein]  (cytosol)

126. enoyl-[acyl-carrier-protein] reductase (NADH) (n-C18:0), EC 1.3.1.9
   H+ + NADH + trans-octadec-2-enoyl-[acyl-carrier protein] → NAD+ + Octadecanoyl-ACP (n-C18:0ACP)  (cytosol)
   Genes: ECF_RS09175

Subsystem: Fatty acid synthesis